# Propanoate metabolism - Pectobacterium carotovorum subsp. carotovorum PC1
KEGG pathway pct00640
Organism: Pectobacterium carotovorum subsp. carotovorum PC1 (Prokaryotes > Bacteria > Enterobacteria > Pectobacterium)
The steps and any description are KEGG's general ones. This genome's genes are matched to them by orthology.
Class: Metabolism > Carbohydrate metabolism

Reactions:
  Propenoyl-CoA <=> 3-Hydroxypropionyl-CoA. 3-Hydroxypropionyl-CoA <=> Propenoyl-CoA + H2O (R03045, EC 4.2.1.17). Catalysed by 3-hydroxyacyl-CoA dehydrogenase / enoyl-CoA hydratase / 3-hydroxybutyryl-CoA epimerase: PC1_2821; 3-hydroxyacyl-CoA dehydrogenase / enoyl-CoA hydratase / 3-hydroxybutyryl-CoA epimerase / enoyl-CoA isomerase: PC1_4044.
  3-Oxopropanoate => Acetyl-CoA. 3-Oxopropanoate + CoA + NAD+ <=> Acetyl-CoA + CO2 + NADH + H+ (R00705, EC 1.2.1.18, 1.2.1.27). Catalysed by malonate-semialdehyde dehydrogenase (acetylating) / methylmalonate-semialdehyde dehydrogenase: PC1_1334.
  3-Oxopropanoate => Acetyl-CoA. 3-Oxopropanoate + CoA + NADP+ <=> Acetyl-CoA + CO2 + NADPH + H+ (R00706, EC 1.2.1.18). Catalysed by malonate-semialdehyde dehydrogenase (acetylating) / methylmalonate-semialdehyde dehydrogenase: PC1_1334.
  (Z)-But-2-ene-1,2,3-tricarboxylate <=> (2S,3R)-3-Hydroxybutane-1,2,3-tricarboxylate. (2S,3R)-3-Hydroxybutane-1,2,3-tricarboxylate <=> (Z)-But-2-ene-1,2,3-tricarboxylate + H2O (R04425, EC 4.2.1.99). Catalysed by aconitate hydratase 2 / 2-methylisocitrate dehydratase: PC1_3553.
  Propanoyl-CoA <=> Propionyladenylate. Propionyladenylate + CoA <=> AMP + Propanoyl-CoA (R00926, EC 6.2.1.1). Catalysed by acetyl-CoA synthetase: PC1_0685.
  Propionyladenylate <=> Propanoate. ATP + Propanoate <=> Diphosphate + Propionyladenylate (R01354, EC 6.2.1.1). Catalysed by acetyl-CoA synthetase: PC1_0685.
  Propanoyl phosphate <=> Propanoyl-CoA. Propanoyl-CoA + Orthophosphate <=> Propanoyl phosphate + CoA (R00921, EC 2.3.1.8). Catalysed by phosphate acetyltransferase: PC1_2781.
  2-Oxobutanoate <=> Propanoyl-CoA. 2-Oxobutanoate + CoA <=> Propanoyl-CoA + Formate (R06987, EC 2.3.1.54). Catalysed by formate C-acetyltransferase: PC1_1729.
  Enzyme N6-(dihydrolipoyl)lysine => Enzyme N6-(lipoyl)lysine. Enzyme N6-(dihydrolipoyl)lysine + NAD+ <=> Enzyme N6-(lipoyl)lysine + NADH + H+ (R07618, EC 1.8.1.4). Catalysed by dihydrolipoyl dehydrogenase: PC1_3566.
  Propanoate <=> Propanoyl phosphate. ATP + Propanoate <=> ADP + Propanoyl phosphate (R01353, EC 2.7.2.1). Catalysed by acetate kinase: PC1_2780.
  Propenoyl-CoA => Propanoyl-CoA. Propanoyl-CoA + NADP+ <=> Propenoyl-CoA + NADPH + H+ (R00919, EC 1.3.1.-). Catalysed by acrylyl-CoA reductase (NADPH): PC1_1474, PC1_0249.
  beta-Alanine <=> 3-Oxopropanoate. beta-Alanine + 2-Oxoglutarate <=> 3-Oxopropanoate + L-Glutamate (R00908, EC 2.6.1.19). Catalysed by 4-aminobutyrate aminotransferase: PC1_2233.
  Acetyl-CoA => Malonyl-CoA. ATP + Acetyl-CoA + HCO3- <=> ADP + Orthophosphate + Malonyl-CoA (R00742, EC 6.4.1.2). Catalysed by acetyl-CoA carboxylase, biotin carboxylase subunit: PC1_0243; acetyl-CoA carboxylase carboxyl transferase subunit alpha: PC1_0957; acetyl-CoA carboxylase carboxyl transferase subunit beta: PC1_2798; acetyl-CoA carboxylase biotin carboxyl carrier protein: PC1_0244.
  (S)-Methylmalonate semialdehyde => Propanoyl-CoA. (S)-Methylmalonate semialdehyde + CoA + NAD+ <=> Propanoyl-CoA + CO2 + NADH + H+ (R00935, EC 1.2.1.27). Catalysed by malonate-semialdehyde dehydrogenase (acetylating) / methylmalonate-semialdehyde dehydrogenase: PC1_1334.
  Succinate <=> Succinyl-CoA. ATP + Succinate + CoA <=> ADP + Orthophosphate + Succinyl-CoA (R00405, EC 6.2.1.5). Catalysed by succinyl-CoA synthetase alpha subunit: PC1_1239; succinyl-CoA synthetase beta subunit: PC1_1238.
  Glycerone phosphate => Methylglyoxal. Glycerone phosphate <=> Methylglyoxal + Orthophosphate (R01016, EC 4.2.3.3). Catalysed by methylglyoxal synthase: PC1_2543.
  Methylglyoxal => Hydroxyacetone. Methylglyoxal + NADPH + H+ <=> Hydroxyacetone + NADP+ (R02528, EC 1.1.1.-). Catalysed by NADP-dependent alcohol dehydrogenase: PC1_0337.
  Hydroxyacetone => Propane-1,2-diol. Propane-1,2-diol + NAD+ <=> Hydroxyacetone + NADH + H+ (R10717, EC 1.1.1.6). Catalysed by glycerol dehydrogenase: PC1_0734.
  Propane-1,2-diol <=> (S)-Lactaldehyde. Propane-1,2-diol + NAD+ <=> (S)-Lactaldehyde + NADH + H+ (R02257, EC 1.1.1.77). Catalysed by lactaldehyde reductase: PC1_0621.
  (S)-Lactaldehyde <=> Methylglyoxal. (S)-Lactaldehyde + NAD+ <=> Methylglyoxal + NADH + H+ (R10715, EC 1.1.1.6). Catalysed by glycerol dehydrogenase: PC1_0734.
